One subsystem of SRR22360846_bin.1 (ParkinsonLab/Chicken_microbiome), a genome-scale metabolic model of an organism or community that the file does not name: 5 reactions and 2 genes.

- H+ + NADH + Maleylacetate => NAD + 3-Oxoadipate in the cytosol. 3-oxoadipate:NAD+ oxidoreductase (EC 1.3.1.32), encoded by k141_73194_12481_11060. KEGG R02988; MetaNetX MNXR107871.
- H+ + NADPH + Maleylacetate => NADP + 3-Oxoadipate in the cytosol. 3-oxoadipate:NADP+ oxidoreductase (EC 1.3.1.32), encoded by k141_73194_12481_11060. KEGG R02989; MetaNetX MNXR107872.
- H2O + NAD + Vanillin => 2 H+ + NADH + Vanillate in the cytosol. vanillin:NAD oxidoreductase (EC 1.2.1.67), encoded by k141_73194_12475_11051. KEGG R05699; MetaNetX MNXR105208.
- H2O + NAD + Protocatechualdehyde <=> H+ + NADH + Protocatechuate in the cytosol. Vanillin: NAD oxidoreductase (34dhbald) (EC 1.2.1.67), encoded by k141_73194_12475_11051.
- H+ + NADH + 5-Methylmaleylacetate => NAD + 2-Methyl-3-oxoadipate in the cytosol. maleylacetate reductase (EC 1.3.1.32), encoded by k141_73194_12481_11060.

Subsystem: pinoresinol degradation